model_modified (SysBioChalmers/EnzymeConstrained_humanModels): Beta oxidation of di-unsaturated fatty acids (n-6) (peroxisomal)
Organism: Homo sapiens
19 reactions and 11 genes.

1. HMR_3301, EC 1.3.3.6
   linoleoyl-CoA + O2 => H2O2 + trans,cis,cis-2,9,12-octadecatrienoyl-CoA  (peroxisome)
   Genes: ACOX3 or ACOX1
   Evidence: PMID 8973539, 10407780, 11356167

2. HMR_3302, EC 4.2.1.17
   H2O + trans,cis,cis-2,9,12-octadecatrienoyl-CoA => (3S)-3-hydroxylinoleoyl-CoA  (peroxisome)
   Genes: HADHA or EHHADH or ECI1 or ECI2
   Evidence: PMID 9920399, 10407780, 7923814, 9568246

3. HMR_3304, EC 1.1.1.35, 1.1.1.211
   (3S)-3-hydroxylinoleoyl-CoA + NAD+ => 3-oxolinoleoyl-CoA + H+ + NADH  (peroxisome)
   Genes: ACAA1 or EHHADH or HSD17B4
   Evidence: PMID 7846063

4. HMR_3305, EC 2.3.1.16
   3-oxolinoleoyl-CoA + CoA => acetyl-CoA + cis,cis-palmito-7,10-dienoyl-CoA  (peroxisome)
   Genes: ACAA1 or MYO5B
   Evidence: PMID 10407780, 9920399, 7923814, 9568246

5. HMR_3306, EC 1.3.3.6
   cis,cis-palmito-7,10-dienoyl-CoA + O2 => H2O2 + trans,cis,cis-2,7,10-hexadecatrienoyl-CoA  (peroxisome)
   Genes: ACOX3 or ACOX1
   Evidence: PMID 8973539, 10407780, 11356167

6. HMR_3307, EC 4.2.1.17
   H2O + trans,cis,cis-2,7,10-hexadecatrienoyl-CoA => (3S)-3-hydroxy-cis,cis-palmito-7,10-dienoyl-CoA  (peroxisome)
   Genes: HADHA or EHHADH or ECI1 or ECI2
   Evidence: PMID 9920399, 9568246, 7923814, 10407780, 7775433

7. HMR_3309, EC 1.1.1.35, 1.1.1.211
   (3S)-3-hydroxy-cis,cis-palmito-7,10-dienoyl-CoA + NAD+ => 3-oxo-cis,cis-7,10-hexadecadienoyl-CoA + H+ + NADH  (peroxisome)
   Genes: ACAA1 or EHHADH or HSD17B4
   Evidence: PMID 10407780, 7775433

8. HMR_3310, EC 2.3.1.16
   3-oxo-cis,cis-7,10-hexadecadienoyl-CoA + CoA => acetyl-CoA + cis,cis-myristo-5,8-dienoyl-CoA  (peroxisome)
   Genes: ACAA1 or MYO5B
   Evidence: PMID 10407780, 9568246, 7923814, 9920399, 7775433

9. HMR_3311, EC 1.3.3.6
   cis,cis-myristo-5,8-dienoyl-CoA + O2 => H2O2 + trans-2-cis,cis-5,8-tetradecatrienoyl-CoA  (peroxisome)
   Genes: ACOX3 or ACOX1
   Evidence: PMID 8973539, 10407780, 11356167

10. HMR_3312, EC 4.2.1.17
   H2O + trans-2-cis,cis-5,8-tetradecatrienoyl-CoA => 3(S)-hydroxy-(5Z,8Z)-tetradecadienoyl-CoA  (peroxisome)
   Genes: HADHA or EHHADH or ECI1 or ECI2
   Evidence: PMID 9920399, 10407780, 7923814, 9568246

11. HMR_3314, EC 1.1.1.35, 1.1.1.211
   3(S)-hydroxy-(5Z,8Z)-tetradecadienoyl-CoA + NAD+ => 3-oxo-cis,cis-5,8-tetradecadienoyl-CoA + H+ + NADH  (peroxisome)
   Genes: ACAA1 or EHHADH or HSD17B4
   Evidence: PMID 11451959

12. HMR_3315, EC 2.3.1.16
   3-oxo-cis,cis-5,8-tetradecadienoyl-CoA + CoA => acetyl-CoA + cis,cis-3,6-dodecadienoyl-CoA  (peroxisome)
   Genes: ACAA1 or MYO5B
   Evidence: PMID 10407780, 9920399, 7923814, 9568246

13. HMR_3316, EC 5.3.3.8
   cis,cis-3,6-dodecadienoyl-CoA + O2 => H2O2 + trans,cis-lauro-2,6-dienoyl-CoA  (peroxisome)
   Genes: HADHA or EHHADH or ECI1 or ECI2
   Evidence: PMID 10407780

14. HMR_3317, EC 4.2.1.17
   H2O + trans,cis-lauro-2,6-dienoyl-CoA => (3S)-3-hydroxydodec-cis-6-enoyl-CoA  (peroxisome)
   Genes: HADHA or EHHADH or ECI1 or ECI2
   Evidence: PMID 9920399, 10407780, 7923814, 9568246

15. HMR_3319, EC 1.1.1.35, 1.1.1.211
   (3S)-3-hydroxydodec-cis-6-enoyl-CoA + NAD+ => 3-oxolaur-6-cis-enoyl-CoA + H+ + NADH  (peroxisome)
   Genes: ACAA1 or EHHADH or HSD17B4

16. HMR_3320, EC 2.3.1.16
   3-oxolaur-6-cis-enoyl-CoA + CoA => 4-cis-decenoyl-CoA + acetyl-CoA  (peroxisome)
   Genes: ACAA1 or MYO5B
   Evidence: PMID 7923814, 9920399, 10407780, 9568246

17. Acyl Coenzyme A Oxidase (HMR_3321), EC 1.3.3.6
   4-cis-decenoyl-CoA => 2-trans-4-cis-decadienoyl-CoA + 2 H+  (peroxisome)
   Genes: ACOX3 or ACOX1
   Evidence: PMID 8973539, 10407780, 11356167

18. 2, 4-Dienoyl Coenzyme A Reductase (NADPH) (HMR_3322), EC 1.3.1.34
   2-trans-4-cis-decadienoyl-CoA + NAD+ => H+ + NADH + trans-3-decenoyl-CoA  (peroxisome)
   Genes: DECR1 or DECR2
   Evidence: PMID 7775433, 11356164

19. HMR_3323, EC 5.3.3.8
   (2E)-decenoyl-CoA <=> trans-3-decenoyl-CoA  (peroxisome)
   Genes: HADHA or EHHADH or ECI1 or ECI2